Alanine, aspartate and glutamate metabolism in Niastella koreensis
Subsystem of 354356.0 (lanl/friendlyNets), a genome-scale metabolic model of Niastella koreensis. It holds 18 reactions and 30 genes.
The model file names no subsystems; reactions are grouped by the subsystem or pathway that their identifiers have in BiGG, VMH, KEGG or MetaCyc, so a group may be only a fragment of its pathway.

1. Carbon-dioxide:ammonia ligase (ADP-forming,carbamate-phosphorylating), EC 6.3.4.16, 6.3.4.16-
   H2O + 2 ATP + CO2 + NH3 => 2 ADP + Phosphate + 3 H+ + Carbamoylphosphate  (cytosol)
   Genes: WP_014220877.1

2. L-Alanine:NAD+ oxidoreductase (deaminating), EC 1.4.1.1
   H2O + NAD + L-Alanine <=> NADH + NH3 + Pyruvate + H+  (cytosol)
   Genes: WP_014223087.1

3. L-Alanine:2-oxoglutarate aminotransferase, EC 2.6.1.2
   2-Oxoglutarate + L-Alanine <=> Pyruvate + L-Glutamate  (cytosol)
   Genes: WP_041346191.1

4. L-glutamine:D-fructose-6-phosphate isomerase (deaminating), EC 2.6.1.16
   L-Glutamine + D-fructose-6-phosphate <=> D-Glucosamine phosphate + L-Glutamate  (cytosol)
   Genes: WP_014216644.1

5. L-Glutamate:NAD+ oxidoreductase (deaminating), EC 1.4.1.2, 1.4.1.3, 1.4.1.4
   H2O + NAD + L-Glutamate <=> NADH + NH3 + 2-Oxoglutarate + H+  (cytosol)
   Genes: WP_014221185.1

6. L-Glutamate:NADP+ oxidoreductase (deaminating), EC 1.4.1.3, 1.4.1.4
   H2O + NADP + L-Glutamate <=> NADPH + NH3 + 2-Oxoglutarate + H+  (cytosol)
   Genes: WP_014216424.1 or WP_014219031.1 or WP_014216423.1 or WP_014220598.1 or WP_014221185.1

7. L-Aspartate:2-oxoglutarate aminotransferase, EC 2.6.1.1
   2-Oxoglutarate + L-Aspartate <=> L-Glutamate + Oxaloacetate  (cytosol)
   Genes: WP_014222223.1 or WP_014219563.1 or WP_014220680.1 or WP_014223354.1 or WP_014217294.1 or WP_014222547.1 or WP_014220680.1

8. L-Glutamate:ammonia ligase (ADP-forming), EC 6.3.1.2
   ATP + NH3 + L-Glutamate => ADP + Phosphate + L-Glutamine + H+  (cytosol)
   Genes: WP_014220886.1

9. L-aspartate:L-glutamine amido-ligase (AMP-forming), EC 6.3.5.4
   L-Glutamine + H2O + ATP + L-Aspartate => L-Asparagine + PPi + AMP + L-Glutamate + 2 H+  (cytosol)
   Genes: WP_081195798.1

10. L-Glutamate:NADP+ oxidoreductase (transaminating), EC 1.4.1.13
   NADP + 2 L-Glutamate <=> NADPH + 2-Oxoglutarate + L-Glutamine + H+  (cytosol)
   Genes: WP_014216424.1 and (WP_014219031.1 or WP_014216423.1 or WP_014220598.1)

11. L-Glutamine amidohydrolase, EC 3.5.1.2, 3.5.1.38, 6.3.5.4
   H2O + L-Glutamine => NH3 + L-Glutamate  (cytosol)
   Genes: WP_014220625.1 or WP_014221823.1 or WP_014218398.1 or WP_014221919.1

12. (S)-1-pyrroline-5-carboxylate:NADP+ oxidoreductase, EC 1.5.1.12
   2 H2O + NADP + 1-Pyrroline-5-carboxylate <=> NADPH + L-Glutamate + H+  (cytosol)
   Genes: WP_041348051.1

13. L-Asparagine amidohydrolase, EC 3.5.1.1, 3.5.1.38
   H2O + L-Asparagine => NH3 + L-Aspartate  (cytosol)
   Genes: WP_014222385.1 or WP_014218392.1

14. L-Aspartic acid:oxygen oxidoreductase (deaminating), EC 1.4.3.16, 1.4.3.2
   O2 + H2O + L-Aspartate => NH3 + H2O2 + Oxaloacetate  (cytosol)
   Genes: WP_014222816.1

15. aspartate racemase, EC 5.1.1.13
   L-Aspartate <=> D-Aspartate  (cytosol)
   Genes: WP_014221583.1

16. L-Citrulline:L-aspartate ligase (AMP-forming), EC 6.3.4.5
   ATP + L-Aspartate + Citrulline => PPi + AMP + 2 H+ + L-Argininosuccinate  (cytosol)
   Genes: WP_014221832.1

17. 2-(Nomega-L-arginino)succinate arginine-lyase (fumarate-forming), EC 4.3.2.1
   L-Argininosuccinate <=> L-Arginine + Fumarate  (cytosol)
   Genes: WP_014221837.1

18. L-Aspartate ammonia-lyase, EC 3.5.1.38, 4.3.1.1
   L-Aspartate <=> NH3 + Fumarate  (cytosol)
   Genes: WP_014218393.1 or WP_207622457.1

Genes: WP_014222816.1, WP_081195798.1, WP_041346191.1, WP_014221837.1, WP_014216644.1, WP_014221185.1, WP_014221583.1, WP_014220886.1, WP_014220877.1, WP_014220625.1, WP_014221823.1, WP_014218398.1, WP_014221919.1, WP_014216424.1, WP_014219031.1, WP_014216423.1, WP_014220598.1, WP_014223087.1, WP_014222223.1, WP_014219563.1, WP_014220680.1, WP_014223354.1, WP_014217294.1, WP_014222547.1, WP_014221832.1, WP_014222385.1, WP_014218392.1, WP_014218393.1, WP_207622457.1, WP_041348051.1